A KEGG organism pathway
Organism: Candidatus Levibacter sp. Uisw_134_01 (Prokaryotes > Bacteria > Alphaproteobacteria > Levibacter)
Derived from the reference map by orthology, which does not show that the pathway is active here.
Only part of this genome's gene assignments is listed here.

[Reactions]
* Succinate <=> Succinyl-CoA. ATP + Succinate + CoA <=> ADP + Orthophosphate + Succinyl-CoA (R00405, EC 6.2.1.5). Catalysed by succinyl-CoA synthetase alpha subunit: sucD (ABXT66_10550).
* Acetate <=> Acetyl-CoA. ATP + Acetate + CoA <=> AMP + Diphosphate + Acetyl-CoA (R00235, EC 6.2.1.1). Catalysed by acetyl-CoA synthetase: acs (ABXT66_09315).
* 3-(Methylthio)propanoate <=> 3-(Methylthio)propanoyl-CoA. ATP + 3-(Methylthio)propanoate + CoA <=> AMP + Diphosphate + 3-(Methylthio)propanoyl-CoA (R10820, EC 6.2.1.44). Catalysed by 3-(methylthio)propionyl---CoA ligase: ABXT66_06780.
* Pyruvate <=> Phosphoenolpyruvate. ATP + Pyruvate <=> ADP + Phosphoenolpyruvate (R00200, EC 2.7.1.40). Catalysed by pyruvate kinase: pyk (ABXT66_01710).
* Acrylamide <=> Acrylonitrile. Acrylamide <=> Acrylonitrile + H2O (R05379, EC 4.2.1.84). Catalysed by nitrile hydratase subunit alpha: nthA (ABXT66_01660).
* 2,3,4,5-Tetrahydrodipicolinate <=> N-Succinyl-2-L-amino-6-oxoheptanedioate. Succinyl-CoA + 2,3,4,5-Tetrahydrodipicolinate + H2O <=> CoA + N-Succinyl-2-L-amino-6-oxoheptanedioate (R04365, EC 2.3.1.117). Catalysed by 2,3,4,5-tetrahydropyridine-2,6-dicarboxylate N-succinyltransferase: dapD (ABXT66_01405).
* Phenylacetonitrile <=> 2-Phenylacetamide. Phenylacetonitrile + H2O <=> 2-Phenylacetamide (R07854, EC 4.2.1.84). Catalysed by nitrile hydratase subunit alpha: nthA.
* Bromoxynil <=> 3,5-Dibromo-4-hydroxybenzamide. Bromoxynil + H2O <=> 3,5-Dibromo-4-hydroxybenzamide (R07780, EC 4.2.1.84). Catalysed by nitrile hydratase subunit alpha: nthA.
* Benzonitrile <=> Benzamide. Benzonitrile + H2O <=> Benzamide (R05596, EC 4.2.1.84). Catalysed by nitrile hydratase subunit alpha: nthA.

The pathway described above: Microbial metabolism in diverse environments - Candidatus Levibacter sp. Uisw_134_01
KEGG pathway levi01120
Class: Pathway map
